76123.5 (emmamglass/PATHGENN): Transport
Organism: Hoylesella enoeca
44 reactions.
The model file names no subsystems; reactions are grouped by the subsystem or pathway that their identifiers have in BiGG, VMH, KEGG or MetaCyc, so a group may be only a fragment of its pathway.

1. citrate transport in via Mn complex
   Mn2+ [extracellular] + H+ [extracellular] + Citrate [extracellular] ⇌ Mn2+ [cytosol] + Citrate [cytosol] + H+ [cytosol]

2. rxn11078
   Mg [extracellular] + Citrate [extracellular] ⇌ Citrate [cytosol] + Mg [cytosol]

3. JM_Cre_733
   Oxaloacetate [extracellular] + H+ [extracellular] + Citrate [extracellular] ⇌ Oxaloacetate [cytosol] + H+ [cytosol] + Citrate [cytosol]

4. rxn11077
   Ca2+ [extracellular] + Citrate [extracellular] ⇌ Ca2+ [cytosol] + Citrate [cytosol]

5. citrate transport in via Co complex
   H+ [extracellular] + Citrate [extracellular] + Co2+ [extracellular] ⇌ H+ [cytosol] + Citrate [cytosol] + Co2+ [cytosol]

6. Cotransport of L-phenylalanine and H+
   2 L-Phenylalanine [extracellular] + 2 H+ [extracellular] ⇌ 2 L-Phenylalanine [cytosol] + 2 H+ [cytosol]

7. Trithionate Reductase
   Trithionate [extracellular] + Menaquinol 8 [extracellular] ⇌ Menaquinone 8 [cytosol] + Sulfite [cytosol] + H2S2O3 [cytosol]

8. Pyridoxine active transporter
   Pyridoxol [extracellular] + H2O [cytosol] + ATP [cytosol] → ADP [cytosol] + Phosphate [cytosol] + H+ [cytosol] + Pyridoxol [cytosol]

9. MAN6P transport in/out via proton symport
   D-mannose-6-phosphate [extracellular] + H+ [extracellular] ⇌ H+ [cytosol] + D-mannose-6-phosphate [cytosol]

10. Mannose-6-phosphate transport via phosphate antiport (periplasm)
   2 Phosphate [extracellular] + D-mannose-6-phosphate [extracellular] ⇌ 2 Phosphate [cytosol] + D-mannose-6-phosphate [cytosol]

11. Nicotinamide Transport
   Nicotinamide [extracellular] ⇌ Nicotinamide [cytosol]

12. Folate Transport (Plasma Membrane)
   Folate [extracellular] ⇌ Folate [cytosol]

13. Nonpolar-Amino-Acid-Transporting Atpase, EC 3.6.3.22
   L-Valine [extracellular] + H2O [extracellular] + ATP [cytosol] → ADP [cytosol] + Phosphate [cytosol] + H+ [cytosol] + L-Valine [cytosol]

14. Thiamin Transport (Plasma Membrane)
   Thiamin [extracellular] ⇌ Thiamin [cytosol]

15. L-tyrosine transport via diffusion (extracellular to periplasm)
   L-Tyrosine [extracellular] ⇌ L-Tyrosine [cytosol]

16. 3-Oxalomalate transport via proton symport
   3-Oxalomalate [extracellular] + 3 H+ [extracellular] ⇌ 3-Oxalomalate [cytosol] + 3 H+ [cytosol]

17. ATP phosphohydrolase (polar-amino-acid-importing), EC 3.6.3.21
   H2O [extracellular] + ATP [cytosol] + L-Tyrosine [extracellular] → ADP [cytosol] + Phosphate [cytosol] + H+ [cytosol] + L-Tyrosine [cytosol]

18. Phosphate Transport In/Out Via Three Na+ Symporter, EC 2.A.58.-.-
   Phosphate [extracellular] + 3 Na+ [extracellular] ⇌ Phosphate [cytosol] + 3 Na+ [cytosol]

19. Nitrite Transport In Via Proton Symport, Reversible
   Nitrite [extracellular] + H+ [extracellular] ⇌ H+ [cytosol] + Nitrite [cytosol]

20. D-fructose transport via diffusion (extracellular to periplasm)
   D-Fructose [extracellular] ⇌ D-Fructose [cytosol]

21. deoxycytidine transport via diffusion (extracellular to periplasm)
   Deoxycytidine [extracellular] ⇌ Deoxycytidine [cytosol]

22. Nonpolar-Amino-Acid-Transporting Atpase, EC 3.6.3.22
   L-Proline [extracellular] + H2O [extracellular] + ATP [cytosol] → ADP [cytosol] + Phosphate [cytosol] + H+ [cytosol] + L-Proline [cytosol]

23. Cotransport of L-cysteine and H+
   2 H+ [extracellular] + 2 L-Cysteine [extracellular] ⇌ 2 H+ [cytosol] + 2 L-Cysteine [cytosol]

24. Cotransport of L-alanine and H+
   2 L-Alanine [extracellular] + 2 H+ [extracellular] ⇌ 2 L-Alanine [cytosol] + 2 H+ [cytosol]

25. Chloride/Proton Antiport
   2 Cl- [extracellular] + H+ [extracellular] ⇌ H+ [cytosol] + 2 Cl- [cytosol]

26. Pantothenate sodium symporter
   PAN [extracellular] + Na+ [extracellular] ⇌ PAN [cytosol] + Na+ [cytosol]

27. Light_rxn_1
   2 NADPH [cytosol] + O2 [cytosol] + 14 H+ [cytosol] → 2 H2O [extracellular] + 2 NADP [cytosol] + 12 H+ [extracellular]

28. Cotransport of L-histidine and H+
   2 L-Histidine [extracellular] + 2 H+ [extracellular] ⇌ 2 H+ [cytosol] + 2 L-Histidine [cytosol]

29. nitrite Reductase (Menaquinole-8, periplasm)
   H+ [extracellular] + Nitrite [extracellular] + 3 Menaquinol 8 [extracellular] → 2 H2O [cytosol] + NH3 [cytosol] + 3 Menaquinone 8 [cytosol]

30. Nonpolar-Amino-Acid-Transporting Atpase, EC 3.6.3.22
   L-Tryptophan [extracellular] + H2O [extracellular] + ATP [cytosol] → ADP [cytosol] + Phosphate [cytosol] + L-Tryptophan [cytosol] + H+ [cytosol]

31. Riboflavin permease
   Riboflavin [extracellular] ⇌ Riboflavin [cytosol]

32. Cotransport of L-methionine and H+
   2 L-Methionine [extracellular] + 2 H+ [extracellular] ⇌ 2 L-Methionine [cytosol] + 2 H+ [cytosol]

33. Oxaloacetate Decarboxylase (na pump)
   Oxaloacetate [extracellular] + H+ [extracellular] + 2 Na+ [extracellular] ⇌ CO2 [cytosol] + Pyruvate [cytosol] + 2 Na+ [cytosol]

34. Cotransport of L-leucine and H+
   2 H+ [extracellular] + 2 L-Leucine [extracellular] ⇌ 2 H+ [cytosol] + 2 L-Leucine [cytosol]

35. TRANS-RXN-227.cm
   Citrulline [extracellular] ⇌ Citrulline [cytosol]

36. TRANS-RXN0-240.cp
   BIOT [extracellular] ⇌ BIOT [cytosol]

37. L-Lysine Transport Out Via Proton Antiport Reversible
   L-Lysine [extracellular] + H+ [extracellular] ⇌ L-Lysine [cytosol] + H+ [cytosol]

38. Cotransport of L-glycine and H+
   2 Glycine [extracellular] + 2 H+ [extracellular] ⇌ 2 Glycine [cytosol] + 2 H+ [cytosol]

39. aspartate-glutamate peroxisomal shuttle
   L-Glutamate [extracellular] + L-Aspartate [extracellular] ⇌ L-Glutamate [cytosol] + L-Aspartate [cytosol]

40. Cotransport of L-serine and H+
   2 L-Serine [extracellular] + 2 H+ [extracellular] ⇌ 2 L-Serine [cytosol] + 2 H+ [cytosol]

41. sodium independent glutamine/arginine exchange
   L-Arginine [extracellular] + L-Glutamine [extracellular] ⇌ L-Arginine [cytosol] + L-Glutamine [cytosol]

42. Trans-Rxnbwi-115637.Ce.Maizeexp.Ile_Ile
   H+ [extracellular] + L-Isoleucine [extracellular] ⇌ H+ [cytosol] + L-Isoleucine [cytosol]

43. Trans-Rxnbwi-115637.Ce.Maizeexp.Thr_Thr
   H+ [extracellular] + L-Threonine [extracellular] ⇌ H+ [cytosol] + L-Threonine [cytosol]

44. Trans-Rxnbwi-115637.Ce.Maizeexp.Asn_Asn
   H+ [extracellular] + L-Asparagine [extracellular] ⇌ H+ [cytosol] + L-Asparagine [cytosol]